A KEGG organism pathway
Organism: Sphingomonas sp. LK11 (Prokaryotes > Bacteria > Alphaproteobacteria > Sphingomonas)
The steps and any description are KEGG's general ones. This genome's genes are matched to them by orthology.

Genes
  AV944_08090: type I secretion protein TolC [K12340]
  AV944_08135: hypothetical protein [K12340]
  AV944_09590: hypothetical protein [K12340]
  AV944_09125: hypothetical protein [K12340]
  AV944_05925: type II secretion system protein GspD [K02453]
  AV944_05920: type II secretory protein PulC [K02452]
  AV944_05935: type II secretion system protein GspF [K02455]
  AV944_05940: type II secretion system protein GspG [K02456]
  AV944_05945: type II secretion system protein GspH [K02457]
  AV944_05950: type II secretion system protein GspI [K02458]
  AV944_05955: hypothetical protein [K02459]
  AV944_05960: type II secretory pathway protein [K02460]
  AV944_05965: general secretion pathway protein GspL [K02461]
  AV944_05970: general secretion pathway protein GspM [K02462]
  AV944_05930: type II secretion system protein GspE [K02454; EC 7.4.2.8]
  AV944_15535: preprotein translocase subunit SecD [K03072]
  AV944_15540: preprotein translocase subunit SecF [K03074]
  AV944_00110: preprotein translocase subunit SecE [K03073]
  AV944_12210: preprotein translocase subunit SecG [K03075]
  AV944_04980: preprotein translocase subunit SecY [K03076]
  AV944_15530: preprotein translocase subunit YajC [K03210]
  AV944_06550: membrane protein insertase YidC [K03217]
  AV944_12560: preprotein translocase subunit SecA [K03070; EC 7.4.2.8]
  AV944_06920: hypothetical protein [K13301]
  AV944_13560: signal recognition particle-docking protein FtsY [K03110]
  AV944_06505: preprotein translocase subunit SecB [K03071]
  AV944_13540: RNA-binding protein [K03106; EC 3.6.5.4]
  AV944_14360: preprotein translocase subunit TatA [K03116]
  AV944_14355: preprotein translocase subunit TatB [K03117]
  AV944_14350: MttB family protein [K03118]

Name of this pathway: Bacterial secretion system - Sphingomonas sp. LK11
KEGG pathway splk03070
Class: Environmental Information Processing > Membrane transport
